One subsystem of iCbu641_GSM_model_Clostridium_sp_IBUN_13A (danielpgp1012/Systems-Biology), a genome-scale metabolic model of an organism or community that the file does not name: 25 reactions and 39 genes.
The model file names no subsystems; reactions are grouped by the subsystem or pathway that their identifiers have in BiGG, VMH, KEGG or MetaCyc, so a group may be only a fragment of its pathway.

1. serine O-acetyltransferase
   L-Serine + Acetyl-CoA <=> CoA + O-Acetyl-L-serine  (cytoplasm)

2. O3-Acetyl-L-serine acetate-lyase (adding hydrogen sulfide)
   O-Acetyl-L-serine + Hydrogen sulfide => H+ + L-Cysteine + Acetate  (cytoplasm)
   Genes: CBU1815 or CBU4921

3. L-Cysteine L-homocysteine-lyase (deaminating)
   H2O + L-Cysteine => Pyruvate + Ammonia + Hydrogen sulfide  (cytoplasm)
   Genes: CBU4334

4. O-Acetyl-L-homoserine acetate-lyase (adding methanethiol)
   Hydrogen sulfide + O-Acetyl-L-homoserine => H+ + L-Homocysteine + Acetate  (cytoplasm)
   Genes: CBU1683 or CBU4198

5. S-Adenosyl-L-methionine:L-homocysteine S-methyltransferase
   S-Adenosyl-L-methionine + L-Homocysteine => H+ + S-Adenosyl-L-homocysteine + L-Methionine  (cytoplasm)
   Genes: CBU3260 or CBU4290 or CBU2641 or CBU1784

6. S-Adenosyl-L-homocysteine hydrolase
   H2O + S-Adenosyl-L-homocysteine => Adenosine + L-Homocysteine  (cytoplasm)
   Genes: CBU2513

7. 5-Methyltetrahydrofolate:L-homocysteine S-methyltransferase
   L-Homocysteine + 5-Methyltetrahydrofolate => L-Methionine + Tetrahydrofolate  (cytoplasm)
   Genes: CBU3766 or CBU4290

8. ATP:L-methione S-adenosyltransferase
   ATP + H2O + L-Methionine => Orthophosphate + S-Adenosyl-L-methionine + Diphosphate  (cytoplasm)
   Genes: CBU2849 or CBU3160

9. S-Adenosyl-L-methionine carboxy-lyase
   H+ + S-Adenosyl-L-methionine <=> CO2 + S-Adenosylmethioninamine  (cytoplasm)
   Genes: CBU1258

10. S-Adenosyl-L-homocysteine homocysteinylribohydrolase
   H2O + S-Adenosyl-L-homocysteine => Adenine + S-Ribosyl-L-homocysteine  (cytoplasm)
   Genes: CBU1549 or CBU1611

11. S-(5-deoxy-D-ribos-5-yl)-L-homocysteine homocysteine-lyase[(4S)-4,5-dihydroxypentan-2,3-dione-forming]
   S-Ribosyl-L-homocysteine => L-Homocysteine + (4S)-4,5-Dihydroxypentan-2,3-dione  (cytoplasm)
   Genes: CBU2558

12. O-Succinyl-L-homoserine succinate-lyase (adding cysteine)
   Hydrogen sulfide + O-Succinyl-L-homoserine => H+ + L-Homocysteine + Succinate  (cytoplasm)
   Genes: CBU1683 or CBU4198

13. O-phospho-L-serine:hydrogen-sulfide
   O-Phospho-L-serine + Hydrogen sulfide => H+ + Orthophosphate + L-Cysteine  (cytoplasm)
   Genes: CBU1815 or CBU4921

14. L-Cysteine:2-oxoglutarate aminotransferase
   L-Cysteine + 2-Oxoglutarate <=> L-Glutamate + Mercaptopyruvate  (cytoplasm)
   Genes: CBU1479 or CBU1518 or CBU2069 or CBU2176 or CBU2235 or CBU2606 or CBU3107 or CBU3197 or CBU3206 or CBU4598 or CBU4745 or CBU4777

15. L-Cysteate:2-oxoglutarate aminotransferase
   2-Oxoglutarate + L-Cysteate <=> L-Glutamate + 3-Sulfopyruvate  (cytoplasm)
   Genes: CBU1479 or CBU1518 or CBU2069 or CBU2176 or CBU2235 or CBU2606 or CBU3107 or CBU3197 or CBU3206 or CBU4598 or CBU4745 or CBU4777

16. 2-keto-4-methylthiobutyrate transamination
   L-Glutamate + 4-Methylthio-2-oxobutanoic acid => L-Methionine + 2-Oxoglutarate  (cytoplasm)
   Genes: CBU2606 or CBU4062

17. 3-Mercaptolactate:NAD+ oxidoreductase
   NAD+ + 3-Mercaptolactate <=> H+ + NADH + Mercaptopyruvate  (cytoplasm)
   Genes: CBU3368 or CBU3708 or CBU3773 or CBU3974 or CBU3995 or CBU4258

18. O-Acetyl-L-homoserine succinate-lyase (adding cysteine)
   L-Cysteine + O-Acetyl-L-homoserine => H+ + Acetate + L-Cystathionine  (cytoplasm)
   Genes: CBU1683 or CBU4198

19. Cystathionine L-homocysteine-lyase (deaminating)
   H2O + L-Cystathionine => Pyruvate + Ammonia + L-Homocysteine  (cytoplasm)
   Genes: CBU4334

20. O-Succinyl-L-homoserine succinate-lyase (adding cysteine)
   L-Cysteine + O-Succinyl-L-homoserine => H+ + Succinate + L-Cystathionine  (cytoplasm)
   Genes: CBU1683 or CBU4198

21. L-Serine hydro-lyase (deaminating)
   L-Serine => H2O + Dehydroalanine  (cytoplasm)
   Genes: CBU3317 or CBU3435

22. Methylthioadenosine methylthioribohydrolase
   H2O + 5'-Methylthioadenosine => Adenine + 5-Methylthio-D-ribose  (cytoplasm)
   Genes: CBU1549 or CBU1611

23. Acetyl-CoA:L-homoserine O-acetyltransferase
   Acetyl-CoA + L-Homoserine => CoA + O-Acetyl-L-homoserine  (cytoplasm)

24. Succinyl-CoA:L-homoserine O-succinyltransferase
   Succinyl-CoA + L-Homoserine => CoA + O-Succinyl-L-homoserine  (cytoplasm)
   Genes: CBU4021

25. O-Succinyl-L-homoserine succinate-lyase (adding cysteine)
   H2O + O-Succinyl-L-homoserine => H+ + Ammonia + Succinate + 2-Oxobutanoate  (cytoplasm)
   Genes: CBU1683 or CBU4198

Genes: CBU2849, CBU3160, CBU1258, CBU2513, CBU1549, CBU1611, CBU3317, CBU3435, CBU3260, CBU4290, CBU2641, CBU1784, CBU4334, CBU1479, CBU1518, CBU2069, CBU2176, CBU2235, CBU2606, CBU3107, CBU3197, CBU3206, CBU4598, CBU4745, CBU4777, CBU1815, CBU4921, CBU3766, CBU1683, CBU4198, CBU2558, CBU4021, CBU3368, CBU3708, CBU3773, CBU3974, CBU3995, CBU4258, CBU4062

Subsystem: Cysteine and methionine metabolism